Nucleotide excision repair - Rickettsia rickettsii Morgan
KEGG pathway rrm03420
Organism: Rickettsia rickettsii Morgan (Prokaryotes > Bacteria > Alphaproteobacteria > Rickettsia)
Genes are placed on KEGG's reference pathway by orthology. The organism may not use every step.
Class: Genetic Information Processing > Replication and repair

Genes
  RRM_05725: NAD-dependent DNA ligase LigA [K01972; EC 6.5.1.2]
  RRM_03365: DNA helicase II [K03657; EC 5.6.2.4]
  RRM_06665: excinuclease ABC subunit A [K03701]
  RRM_01465: excinuclease ABC subunit B [K03702]
  RRM_04520: excinuclease ABC subunit C [K03703]
  RRM_04730: transcription-repair coupling factor [K03723; EC 5.6.2.4]
